A KEGG organism pathway
Organism: Pseudomonas gorinensis (Prokaryotes > Bacteria > other Gammaproteobacteria > Pseudomonas)
Projected from a reference pathway through KEGG orthologs, so not all of it need apply to this organism.
Only part of this genome's gene assignments is listed here. (part 3 of 3)

Further reactions:
  alpha-D-Glucose <=> beta-D-Glucose (R01602, EC 5.1.3.3). Catalysed by aldose 1-epimerase: U771_12560, U771_20850.
  beta-D-Glucose <=> D-Glucono-1,5-lactone. beta-D-Glucose + NAD+ <=> D-Glucono-1,5-lactone + NADH + H+ (R01520, EC 1.1.1.47). Catalysed by glucose 1-dehydrogenase: U771_10865.
  D-Glucono-1,5-lactone <=> D-Gluconic acid. D-Glucono-1,5-lactone + H2O <=> D-Gluconic acid (R01519, EC 3.1.1.17). Catalysed by gluconolactonase: U771_18480.
  beta-D-Glucose <=> D-Glucono-1,5-lactone. beta-D-Glucose + NADP+ <=> D-Glucono-1,5-lactone + NADPH + H+ (R01521, EC 1.1.1.47). Catalysed by glucose 1-dehydrogenase: U771_10865.
  beta-D-Glucose <=> beta-D-Glucose 6-phosphate. ATP + beta-D-Glucose <=> ADP + beta-D-Glucose 6-phosphate (R01600, EC 2.7.1.2). Catalysed by glucokinase: U771_25730.
  alpha-D-Glucose <=> alpha-D-Glucose 6-phosphate. ATP + alpha-D-Glucose <=> ADP + alpha-D-Glucose 6-phosphate (R01786, EC 2.7.1.2). Catalysed by glucokinase: U771_25730.
  D-Glucose 1-phosphate <=> alpha-D-Glucose 6-phosphate (R00959, EC 5.4.2.2). Catalysed by phosphoglucomutase: U771_17080; phosphomannomutase / phosphoglucomutase: U771_30920.
  Butanoyl-CoA <=> Crotonoyl-CoA. Butanoyl-CoA + NAD+ <=> Crotonoyl-CoA + NADH + H+ (R01171, EC 1.3.1.44). Catalysed by enoyl-[acyl-carrier protein] reductase / trans-2-enoyl-CoA reductase (NAD+): U771_09160.
  Butanoyl-CoA <=> Crotonoyl-CoA. Butanoyl-CoA + FAD <=> FADH2 + Crotonoyl-CoA (R01175, EC 1.3.8.1). Catalysed by butyryl-CoA dehydrogenase: U771_15820.
  myo-Inositol <=> 2,4,6/3,5-Pentahydroxycyclohexanone. myo-Inositol + NAD+ <=> 2,4,6/3,5-Pentahydroxycyclohexanone + NADH + H+ (R01183, EC 1.1.1.18). Catalysed by myo-inositol 2-dehydrogenase / D-chiro-inositol 1-dehydrogenase: U771_12605, U771_19285.
  2,4,6/3,5-Pentahydroxycyclohexanone <=> 3D-3,5/4-Trihydroxycyclohexane-1,2-dione. 2,4,6/3,5-Pentahydroxycyclohexanone <=> 3D-3,5/4-Trihydroxycyclohexane-1,2-dione + H2O (R02782, EC 4.2.1.44). Catalysed by inosose dehydratase: U771_19305.
  3D-3,5/4-Trihydroxycyclohexane-1,2-dione <=> 5-Deoxy-D-glucuronate. 3D-3,5/4-Trihydroxycyclohexane-1,2-dione + H2O <=> 5-Deoxy-D-glucuronate (R08603, EC 3.7.1.22). Catalysed by 3D-(3,5/4)-trihydroxycyclohexane-1,2-dione acylhydrolase (decyclizing): U771_19290.
  5-Deoxy-D-glucuronate <=> 2-Deoxy-5-keto-D-gluconic acid (R08503, EC 5.3.1.30). Catalysed by 5-deoxy-glucuronate isomerase: U771_19300.
  2-Deoxy-5-keto-D-gluconic acid <=> 2-Deoxy-5-keto-D-gluconic acid 6-phosphate. 2-Deoxy-5-keto-D-gluconic acid + ATP <=> 2-Deoxy-5-keto-D-gluconic acid 6-phosphate + ADP (R05661, EC 2.7.1.92). Catalysed by 5-dehydro-2-deoxygluconokinase: U771_19310.
  Pyridoxine <=> Pyridoxal. Pyridoxine + NADP+ <=> Pyridoxal + NADPH + H+ (R01708, EC 1.1.1.65). Catalysed by pyridoxine 4-dehydrogenase: U771_18100.
  Pyridoxamine <=> Pyridoxal. Pyridoxamine + H2O + Oxygen <=> Pyridoxal + Ammonia + Hydrogen peroxide (R01710, EC 1.4.3.5). Catalysed by pyridoxamine 5'-phosphate oxidase: U771_07805, U771_13825.
  Pyridoxine <=> Pyridoxal. Pyridoxine + Oxygen <=> Pyridoxal + Hydrogen peroxide (R01711, EC 1.4.3.5). Catalysed by pyridoxamine 5'-phosphate oxidase: U771_07805, U771_13825.
  L-Homoserine <=> O-Phospho-L-homoserine. ATP + L-Homoserine <=> ADP + O-Phospho-L-homoserine (R01771, EC 2.7.1.39). Catalysed by phosphoserine / homoserine phosphotransferase: thrH; homoserine kinase type II: U771_00605.
  O-Phospho-L-homoserine <=> L-Threonine. O-Phospho-L-homoserine + H2O <=> L-Threonine + Orthophosphate (R01466, EC 4.2.3.1). Catalysed by threonine synthase: U771_25950.
  L-Threonine <=> Glycine. L-Threonine <=> Glycine + Acetaldehyde (R00751, EC 4.1.2.48). Catalysed by threonine aldolase: U771_24695, U771_29215.
  L-Homoserine <=> L-Aspartate 4-semialdehyde. L-Homoserine + NAD+ <=> L-Aspartate 4-semialdehyde + NADH + H+ (R01773, EC 1.1.1.3). Catalysed by homoserine dehydrogenase: U771_25955.
  L-Homoserine <=> L-Aspartate 4-semialdehyde. L-Homoserine + NADP+ <=> L-Aspartate 4-semialdehyde + NADPH + H+ (R01775, EC 1.1.1.3). Catalysed by homoserine dehydrogenase: U771_25955.
  L-Homoserine <=> O-Succinyl-L-homoserine. Succinyl-CoA + L-Homoserine <=> CoA + O-Succinyl-L-homoserine (R01777, EC 2.3.1.46). Catalysed by homoserine O-acetyltransferase/O-succinyltransferase: metX (U771_29860).
  epsilon-Caprolactone <=> 6-Hydroxyhexanoic acid. epsilon-Caprolactone + H2O <=> 6-Hydroxyhexanoic acid (R03751, EC 3.1.1.17). Catalysed by gluconolactonase: U771_18480.
  4-Hydroxyphenylacetate <=> 3,4-Dihydroxyphenylacetate. 4-Hydroxyphenylacetate + Oxygen + NADH + H+ <=> 3,4-Dihydroxyphenylacetate + NAD+ + H2O (R02698, EC 1.14.14.9). Catalysed by 4-hydroxyphenylacetate 3-monooxygenase: U771_15550.
  N-Succinyl-LL-2,6-diaminoheptanedioate <=> LL-2,6-Diaminoheptanedioate. N-Succinyl-LL-2,6-diaminoheptanedioate + H2O <=> Succinate + LL-2,6-Diaminoheptanedioate (R02734, EC 3.5.1.18). Catalysed by succinyl-diaminopimelate desuccinylase: U771_07450.
  LL-2,6-Diaminoheptanedioate <=> meso-2,6-Diaminoheptanedioate (R02735, EC 5.1.1.7). Catalysed by diaminopimelate epimerase: U771_10930, U771_18965, dapF (U771_30730).
  meso-2,6-Diaminoheptanedioate <=> L-Lysine. meso-2,6-Diaminoheptanedioate <=> L-Lysine + CO2 (R00451, EC 4.1.1.20). Catalysed by diaminopimelate decarboxylase: U771_30725.
  4-Hydroxy-3-methoxy-benzaldehyde <=> Vanillate. 4-Hydroxy-3-methoxy-benzaldehyde + NAD+ + H2O <=> Vanillate + NADH + H+ (R05699, EC 1.2.1.67). Catalysed by vanillin dehydrogenase: U771_11775.
  Vanillate <=> 3,4-Dihydroxybenzoate. Vanillate + Oxygen + NADH + H+ <=> 3,4-Dihydroxybenzoate + NAD+ + H2O + Formaldehyde (R05274, EC 1.14.13.82). Catalysed by vanillate monooxygenase: U771_11805.
  L-Fuculose 1-phosphate <=> (S)-Lactaldehyde + Glycerone phosphate. L-Fuculose 1-phosphate <=> Glycerone phosphate + (S)-Lactaldehyde (R02262, EC 4.1.2.17). Catalysed by L-fuculose-phosphate aldolase: U771_08180.
  D-Fructose <=> D-Fructose 1-phosphate. Protein N(pi)-phospho-L-histidine + D-Fructose <=> Protein histidine + D-Fructose 1-phosphate (R03232, EC 2.7.1.202). Catalysed by fructose PTS system EIIBC or EIIC component: U771_05215.
  2-Carboxy-2,5-dihydro-5-oxofuran-2-acetate <=> 3-Carboxy-cis,cis-muconate (R03307, EC 5.5.1.2). Catalysed by 3-carboxy-cis,cis-muconate cycloisomerase: U771_08015.
  2-Carboxy-2,5-dihydro-5-oxofuran-2-acetate <=> 2-Oxo-2,3-dihydrofuran-5-acetate. 2-Carboxy-2,5-dihydro-5-oxofuran-2-acetate <=> 2-Oxo-2,3-dihydrofuran-5-acetate + CO2 (R03470, EC 4.1.1.44). Catalysed by 4-carboxymuconolactone decarboxylase: U771_05495, U771_08025, U771_12210, U771_20200.
  D-Allose 6-phosphate <=> D-Allulose 6-phosphate (R09030, EC 5.3.1.6). Catalysed by ribose 5-phosphate isomerase B: U771_14145.
  Geranoyl-CoA <=> 3-(4-Methylpent-3-en-1-yl)pent-2-enedioyl-CoA. ATP + Geranoyl-CoA + HCO3- <=> ADP + Orthophosphate + 3-(4-Methylpent-3-en-1-yl)pent-2-enedioyl-CoA (R03494, EC 6.4.1.5). Catalysed by geranyl-CoA carboxylase alpha subunit: U771_22895; geranyl-CoA carboxylase beta subunit: U771_22880.
  3-(4-Methylpent-3-en-1-yl)pent-2-enedioyl-CoA <=> 3-Hydroxy-3-(4-methylpent-3-en-1-yl)glutaryl-CoA. 3-Hydroxy-3-(4-methylpent-3-en-1-yl)glutaryl-CoA <=> 3-(4-Methylpent-3-en-1-yl)pent-2-enedioyl-CoA + H2O (R03493, EC 4.2.1.57). Catalysed by isohexenylglutaconyl-CoA hydratase: U771_22890.
  3-Hydroxy-3-(4-methylpent-3-en-1-yl)glutaryl-CoA <=> 7-Methyl-3-oxo-6-octenoyl-CoA. 3-Hydroxy-3-(4-methylpent-3-en-1-yl)glutaryl-CoA <=> 7-Methyl-3-oxo-6-octenoyl-CoA + Acetate (R08090, EC 4.1.3.4). Catalysed by hydroxymethylglutaryl-CoA lyase: U771_20485.
  7-Methyl-3-oxo-6-octenoyl-CoA <=> 5-Methylhex-4-enoyl-CoA + Acetyl-CoA. 7-Methyl-3-oxo-6-octenoyl-CoA + CoA <=> 5-Methylhex-4-enoyl-CoA + Acetyl-CoA (R08091, EC 2.3.1.16). Catalysed by acetyl-CoA acyltransferase: fadA, U771_22515.
  (2E)-5-Methylhexa-2,4-dienoyl-CoA <=> 3-Hydroxy-5-methylhex-4-enoyl-CoA. (2E)-5-Methylhexa-2,4-dienoyl-CoA + H2O <=> 3-Hydroxy-5-methylhex-4-enoyl-CoA (R08093, EC 4.2.1.17). Catalysed by enoyl-CoA hydratase: U771_15825, U771_16120; 3-hydroxyacyl-CoA dehydrogenase / enoyl-CoA hydratase / 3-hydroxybutyryl-CoA epimerase: U771_24235; 3-hydroxyacyl-CoA dehydrogenase / enoyl-CoA hydratase / 3-hydroxybutyryl-CoA epimerase / enoyl-CoA isomerase: fadB.
  3-Hydroxy-5-methylhex-4-enoyl-CoA <=> 5-Methyl-3-oxo-4-hexenoyl-CoA. 3-Hydroxy-5-methylhex-4-enoyl-CoA + NAD+ <=> 5-Methyl-3-oxo-4-hexenoyl-CoA + NADH + H+ (R08094, EC 1.1.1.35). Catalysed by 3-hydroxyacyl-CoA dehydrogenase / enoyl-CoA hydratase / 3-hydroxybutyryl-CoA epimerase: U771_24235; 3-hydroxyacyl-CoA dehydrogenase / enoyl-CoA hydratase / 3-hydroxybutyryl-CoA epimerase / enoyl-CoA isomerase: fadB.
  5-Methyl-3-oxo-4-hexenoyl-CoA <=> 3-Methylcrotonyl-CoA. 5-Methyl-3-oxo-4-hexenoyl-CoA + CoA <=> 3-Methylcrotonyl-CoA + Acetyl-CoA (R08095, EC 2.3.1.16). Catalysed by acetyl-CoA acyltransferase: fadA, U771_22515.
  2-Aminoethylphosphonate <=> Phosphonoacetaldehyde. 2-Aminoethylphosphonate + Pyruvate <=> Phosphonoacetaldehyde + L-Alanine (R04152, EC 2.6.1.37). Catalysed by 2-aminoethylphosphonate-pyruvate transaminase: U771_20570.
  O-Phospho-L-serine <=> 3-Phosphonooxypyruvate. O-Phospho-L-serine + 2-Oxoglutarate <=> 3-Phosphonooxypyruvate + L-Glutamate (R04173, EC 2.6.1.52). Catalysed by phosphoserine aminotransferase: U771_09275.
  2,3,4,5-Tetrahydrodipicolinate <=> (2S,4S)-4-Hydroxy-2,3,4,5-tetrahydrodipicolinate. 2,3,4,5-Tetrahydrodipicolinate + NAD+ + H2O <=> (2S,4S)-4-Hydroxy-2,3,4,5-tetrahydrodipicolinate + NADH + H+ (R04198, EC 1.17.1.8). Catalysed by 4-hydroxy-tetrahydrodipicolinate reductase: U771_27175.
  2,3,4,5-Tetrahydrodipicolinate <=> (2S,4S)-4-Hydroxy-2,3,4,5-tetrahydrodipicolinate. 2,3,4,5-Tetrahydrodipicolinate + NADP+ + H2O <=> (2S,4S)-4-Hydroxy-2,3,4,5-tetrahydrodipicolinate + NADPH + H+ (R04199, EC 1.17.1.8). Catalysed by 4-hydroxy-tetrahydrodipicolinate reductase: U771_27175.
  Protoanemonin <=> cis-Acetylacrylate. Protoanemonin + H2O <=> cis-Acetylacrylate (R05510, EC 3.1.1.45). Catalysed by carboxymethylenebutenolidase: U771_18510.
  2,3,4,5-Tetrahydrodipicolinate <=> N-Succinyl-2-L-amino-6-oxoheptanedioate. Succinyl-CoA + 2,3,4,5-Tetrahydrodipicolinate + H2O <=> CoA + N-Succinyl-2-L-amino-6-oxoheptanedioate (R04365, EC 2.3.1.117). Catalysed by 2,3,4,5-tetrahydropyridine-2,6-dicarboxylate N-succinyltransferase: U771_07475.
  N-Succinyl-LL-2,6-diaminoheptanedioate <=> N-Succinyl-2-L-amino-6-oxoheptanedioate. N-Succinyl-LL-2,6-diaminoheptanedioate + 2-Oxoglutarate <=> N-Succinyl-2-L-amino-6-oxoheptanedioate + L-Glutamate (R04475, EC 2.6.1.17). Catalysed by acetylornithine/N-succinyldiaminopimelate aminotransferase: U771_09175, argD (U771_28995); N-succinyldiaminopimelate aminotransferase: U771_07490.
  cis-4-Carboxymethylenebut-2-en-4-olide <=> 2-Maleylacetate. cis-4-Carboxymethylenebut-2-en-4-olide + H2O <=> 2-Maleylacetate (R03893, EC 3.1.1.45). Catalysed by carboxymethylenebutenolidase: U771_18510.
  Ethanol <=> Acetaldehyde. Ethanol + 2 Ferricytochrome c <=> 2 Ferrocytochrome c + Acetaldehyde + 2 H+ (R05198, EC 1.1.2.8). Catalysed by alcohol dehydrogenase (cytochrome c): U771_20885, U771_20910.
  2-Chloroethanol <=> Chloroacetaldehyde. 2-Chloroethanol + 2 Ferricytochrome c <=> Chloroacetaldehyde + 2 Ferrocytochrome c + 2 H+ (R05285, EC 1.1.2.8). Catalysed by alcohol dehydrogenase (cytochrome c): U771_20885, U771_20910.
  Chloroacetaldehyde <=> Chloroacetic acid. Chloroacetaldehyde + NAD+ + H2O <=> Chloroacetic acid + NADH + H+ (R05286, EC 1.2.1.3). Catalysed by aldehyde dehydrogenase (NAD+): U771_11550, U771_16265, U771_21550.
  Chloroacetic acid <=> Glycolate. Chloroacetic acid + H2O <=> Glycolate + Hydrochloric acid (R05287, EC 3.8.1.2). Catalysed by 2-haloacid dehalogenase: U771_09165, U771_11585.
  trans-3-Chloro-2-propene-1-ol <=> trans-3-Chloroallyl aldehyde. trans-3-Chloro-2-propene-1-ol + NAD+ <=> trans-3-Chloroallyl aldehyde + NADH + H+ (R05233, EC 1.1.1.1). Catalysed by S-(hydroxymethyl)glutathione dehydrogenase / alcohol dehydrogenase: U771_07625; alcohol dehydrogenase, propanol-preferring: U771_16620, U771_16690; alcohol dehydrogenase: U771_08195.
  trans-3-Chloroallyl aldehyde <=> trans-3-Chloroacrylic acid. trans-3-Chloroallyl aldehyde + H2O <=> trans-3-Chloroacrylic acid + 2 H+ (R05237, EC 1.2.1.3). Catalysed by aldehyde dehydrogenase (NAD+): U771_11550, U771_16265, U771_21550.
  cis-3-Chloro-2-propene-1-ol <=> cis-3-Chloroallyl aldehyde. cis-3-Chloro-2-propene-1-ol + NAD+ <=> cis-3-Chloroallyl aldehyde + NADH + H+ (R05234, EC 1.1.1.1). Catalysed by S-(hydroxymethyl)glutathione dehydrogenase / alcohol dehydrogenase: U771_07625; alcohol dehydrogenase, propanol-preferring: U771_16620, U771_16690; alcohol dehydrogenase: U771_08195.
  cis-3-Chloroallyl aldehyde <=> cis-3-Chloroacrylic acid. cis-3-Chloroallyl aldehyde + H2O <=> cis-3-Chloroacrylic acid + 2 H+ (R05238, EC 1.2.1.3). Catalysed by aldehyde dehydrogenase (NAD+): U771_11550, U771_16265, U771_21550.
  Phenylacetaldehyde <=> Phenylacetic acid. Phenylacetaldehyde + NAD+ + H2O <=> Phenylacetic acid + NADH + H+ (R02536, EC 1.2.1.39). Catalysed by phenylacetaldehyde dehydrogenase: U771_15545, U771_16455.
  Benzoylacetyl-CoA <=> Benzoyl-CoA. Benzoylacetyl-CoA + CoA <=> Benzoyl-CoA + Acetyl-CoA (R05506, EC 2.3.1.16). Catalysed by acetyl-CoA acyltransferase: fadA, U771_22515.
  3-(3-Hydroxyphenyl)propanoic acid <=> 3-(2,3-Dihydroxyphenyl)propanoate. 3-(3-Hydroxyphenyl)propanoic acid + Oxygen + NADH + H+ <=> 3-(2,3-Dihydroxyphenyl)propanoate + H2O + NAD+ (R06786, EC 1.14.13.127). Catalysed by 3-(3-hydroxy-phenyl)propionate hydroxylase: U771_16375, U771_21540.
  Phenylpropanoate <=> cis-3-(Carboxy-ethyl)-3,5-cyclo-hexadiene-1,2-diol. Phenylpropanoate + Oxygen + NADH + H+ <=> cis-3-(Carboxy-ethyl)-3,5-cyclo-hexadiene-1,2-diol + NAD+ (R06782, EC 1.14.12.19). Catalysed by 3-phenylpropionate/trans-cinnamate dioxygenase ferredoxin reductase component: U771_12630; 3-phenylpropionate/trans-cinnamate dioxygenase ferredoxin component: U771_12625.
  cis-2-Chloro-4-carboxymethylenebut-2-en-1,4-olide <=> 2-Chloromaleylacetate. cis-2-Chloro-4-carboxymethylenebut-2-en-1,4-olide + H2O <=> 2-Chloromaleylacetate (R05511, EC 3.1.1.45). Catalysed by carboxymethylenebutenolidase: U771_18510.
  trans-4-Carboxymethylenebut-2-en-4-olide <=> 2-Maleylacetate. trans-4-Carboxymethylenebut-2-en-4-olide + H2O <=> 2-Maleylacetate (R06838, EC 3.1.1.45). Catalysed by carboxymethylenebutenolidase: U771_18510.
  Urea-1-carboxylate <=> CO2. Urea-1-carboxylate + H2O <=> 2 CO2 + 2 Ammonia (R00005, EC 3.5.1.54). Catalysed by allophanate hydrolase: U771_18055.
  Trimethylamine N-oxide <=> Trimethylamine. Trimethylamine + NADPH + H+ + Oxygen <=> Trimethylamine N-oxide + NADP+ + H2O (R05623, EC 1.14.13.148). Catalysed by trimethylamine monooxygenase: U771_12125.
  Ferulate <=> Feruloyl-CoA. Ferulate + CoA + ATP <=> Feruloyl-CoA + Products of ATP breakdown (R05744, EC 6.2.1.34). Catalysed by trans-feruloyl-CoA synthase: U771_11780.
  N-Cyclohexylformamide <=> Cyclohexyl isocyanide. N-Cyclohexylformamide <=> Cyclohexyl isocyanide + H2O (R05771, EC 4.2.1.103). Catalysed by cyclohexyl-isocyanide hydratase: U771_10845.
  1-Hydroxy-2-naphthoate <=> Naphthalene-1,2-diol. 1-Hydroxy-2-naphthoate + NADH + H+ + Oxygen <=> Naphthalene-1,2-diol + CO2 + NAD+ + H2O (R05632, EC 1.14.13.1). Catalysed by salicylate hydroxylase: U771_15980.
  2,5-Dichloro-carboxymethylenebut-2-en-4-olide <=> 2,5-Dichloro-4-oxohex-2-enedioate. 2,5-Dichloro-carboxymethylenebut-2-en-4-olide + H2O <=> 2,5-Dichloro-4-oxohex-2-enedioate (R06835, EC 3.1.1.45). Catalysed by carboxymethylenebutenolidase: U771_18510.
  3-Methylsalicylate <=> 2,3-Dihydroxytoluene. 3-Methylsalicylate + Oxygen + NADH + H+ <=> 2,3-Dihydroxytoluene + NAD+ + CO2 + H2O (R06915, EC 1.14.13.1). Catalysed by salicylate hydroxylase: U771_15980.
  1-Hydroxymethylnaphthalene <=> 1-Naphthaldehyde. 1-Hydroxymethylnaphthalene + NAD+ <=> 1-Naphthaldehyde + NADH + H+ (R06917, EC 1.1.1.1). Catalysed by S-(hydroxymethyl)glutathione dehydrogenase / alcohol dehydrogenase: U771_07625; alcohol dehydrogenase, propanol-preferring: U771_16620, U771_16690; alcohol dehydrogenase: U771_08195.
  (2-Naphthyl)methanol <=> 2-Naphthaldehyde. (2-Naphthyl)methanol + NAD+ <=> 2-Naphthaldehyde + NADH + H+ (R06927, EC 1.1.1.1). Catalysed by S-(hydroxymethyl)glutathione dehydrogenase / alcohol dehydrogenase: U771_07625; alcohol dehydrogenase, propanol-preferring: U771_16620, U771_16690; alcohol dehydrogenase: U771_08195.
  4-Hydroxymethylsalicylate <=> 4-Hydroxymethylcatechol. 4-Hydroxymethylsalicylate + Oxygen + NADH + H+ <=> 4-Hydroxymethylcatechol + NAD+ + H2O + CO2 (R06936, EC 1.14.13.1). Catalysed by salicylate hydroxylase: U771_15980.
  4-Methylsalicylate <=> 4-Methylcatechol. 4-Methylsalicylate + Oxygen + NADH + H+ <=> 4-Methylcatechol + NAD+ + H2O + CO2 (R06939, EC 1.14.13.1). Catalysed by salicylate hydroxylase: U771_15980.
  Phenylacetonitrile <=> 2-Phenylacetamide. Phenylacetonitrile + H2O <=> 2-Phenylacetamide (R07854, EC 4.2.1.84). Catalysed by nitrile hydratase subunit alpha: U771_17950; nitrile hydratase subunit beta: U771_17955.
  2-Phenylacetamide <=> Phenylacetic acid. 2-Phenylacetamide + H2O <=> Phenylacetic acid + Ammonia (R02540, EC 3.5.1.4). Catalysed by amidase: U771_11865, U771_17945, U771_18465, U771_24850.
  Phenylacetonitrile <=> Phenylacetic acid. Phenylacetonitrile + 2 H2O <=> Phenylacetic acid + Ammonia (R07855, EC 3.5.5.1). Catalysed by nitrilase: U771_18260.
  Bromoxynil <=> 3,5-Dibromo-4-hydroxybenzamide. Bromoxynil + H2O <=> 3,5-Dibromo-4-hydroxybenzamide (R07780, EC 4.2.1.84). Catalysed by nitrile hydratase subunit alpha: U771_17950; nitrile hydratase subunit beta: U771_17955.
  Benzonitrile <=> Benzoate. Benzonitrile + 2 H2O <=> Benzoate + Ammonia (R05591, EC 3.5.5.1). Catalysed by nitrilase: U771_18260.
  Benzonitrile <=> Benzamide. Benzonitrile + H2O <=> Benzamide (R05596, EC 4.2.1.84). Catalysed by nitrile hydratase subunit alpha: U771_17950; nitrile hydratase subunit beta: U771_17955.
  Benzamide <=> Benzoate. Benzamide + H2O <=> Benzoate + Ammonia (R05590, EC 3.5.1.4). Catalysed by amidase: U771_11865, U771_17945, U771_18465, U771_24850.
  Links (R)-(+)-Citronellal and Citronellate. (R)-(+)-Citronellal + NAD+ + H2O <=> Citronellate + NADH + H+ (R08087, EC 1.2.1.-). Catalysed by citronellol/citronellal dehydrogenase: U771_22875.
  Citronellate <=> Citronellyl-CoA. Citronellate + CoA + ATP <=> Citronellyl-CoA + AMP + Diphosphate (R08088, EC 6.2.1.-). Catalysed by citronellyl-CoA synthetase: U771_22585.
  Citronellyl-CoA <=> Geranoyl-CoA. Citronellyl-CoA + Acceptor <=> Geranoyl-CoA + Reduced acceptor (R08089, EC 1.3.99.-). Catalysed by citronellyl-CoA dehydrogenase: U771_22885.
  Links (S)-(-)-Citronellal and Citronellate. (S)-(-)-Citronellal + NAD+ + H2O <=> Citronellate + NADH + H+ (R08096, EC 1.2.1.-). Catalysed by citronellol/citronellal dehydrogenase: U771_22875.
  5-Fluoromuconolactone <=> 2-Maleylacetate. 5-Fluoromuconolactone + H2O <=> 2-Maleylacetate + Hydrofluoric acid (R08120, EC 3.1.1.45). Catalysed by carboxymethylenebutenolidase: U771_18510.
  4-Fluoromuconolactone <=> 2-Maleylacetate. 4-Fluoromuconolactone + H2O <=> 2-Maleylacetate + Hydrofluoric acid (R08121, EC 3.1.1.45). Catalysed by carboxymethylenebutenolidase: U771_18510.
  2,3,5-Trichlorodienelactone <=> 2,3,5-Trichloromaleylacetate. 2,3,5-Trichlorodienelactone + H2O <=> 2,3,5-Trichloromaleylacetate (R09136, EC 3.1.1.45). Catalysed by carboxymethylenebutenolidase: U771_18510.
  3-Chloro-2-methyldienelactone <=> 3-Chloro-2-methylmaleylacetate. 3-Chloro-2-methyldienelactone + H2O <=> 3-Chloro-2-methylmaleylacetate (R09220, EC 3.1.1.45). Catalysed by carboxymethylenebutenolidase: U771_18510.
  2-Chloro-5-methyl-cis-dienelactone <=> 2-Chloro-5-methylmaleylacetate. 2-Chloro-5-methyl-cis-dienelactone + H2O <=> 2-Chloro-5-methylmaleylacetate (R09222, EC 3.1.1.45). Catalysed by carboxymethylenebutenolidase: U771_18510.
  Ethanol <=> Acetaldehyde. Ethanol + Ubiquinone <=> Acetaldehyde + Ubiquinol (R09479, EC 1.1.5.5). Catalysed by alcohol dehydrogenase (quinone), cytochrome c subunit: U771_00480, U771_11995.
  1D-chiro-Inositol <=> 1-Keto-D-chiro-inositol. 1D-chiro-Inositol + NAD+ <=> 1-Keto-D-chiro-inositol + NADH + H+ (R09951, EC 1.1.1.369). Catalysed by myo-inositol 2-dehydrogenase / D-chiro-inositol 1-dehydrogenase: U771_12605, U771_19285.
  1-Keto-D-chiro-inositol <=> 2,4,6/3,5-Pentahydroxycyclohexanone (R09952, EC 5.3.99.11). Catalysed by 2-keto-myo-inositol isomerase: U771_19295.
  Links beta-Citronellol and (R)-(+)-Citronellal. beta-Citronellol + NAD+ <=> (R)-(+)-Citronellal + NADH + H+ (R10125, EC 1.1.1.-). Catalysed by citronellol/citronellal dehydrogenase: U771_22875.
  Links (-)-Citronellol and (S)-(-)-Citronellal. (-)-Citronellol + NAD+ <=> (S)-(-)-Citronellal + NADH + H+ (R10126, EC 1.1.1.-). Catalysed by citronellol/citronellal dehydrogenase: U771_22875.
  Methanesulfonic acid <=> Sulfite. Methanesulfonic acid + Reduced FMN + Oxygen <=> FMN + Sulfite + H2O + Formaldehyde (R10206, EC 1.14.14.34, 1.14.14.5). Catalysed by FMN reductase: U771_10680, U771_30290; alkanesulfonate monooxygenase: U771_03940, U771_10675, U771_13205, U771_30280.
  Furfural <=> 2-Furoate. Furfural + H2O + Oxygen <=> 2-Furoate + Hydrogen peroxide (R10212). Catalysed by 5-(hydroxymethyl)furfural/furfural oxidase: U771_11545.
  5-Hydroxymethyl-2-furaldehyde <=> 2,5-Furandicarboxylate. 5-Hydroxymethyl-2-furaldehyde + 3 Oxygen + 2 H2O <=> 2,5-Furandicarboxylate + 3 Hydrogen peroxide (R10858, EC 1.1.3.47). Catalysed by 5-(hydroxymethyl)furfural/furfural oxidase: U771_11545.
  2-Aminoethylphosphonate <=> Phosphonoacetaldehyde. 2-Aminoethylphosphonate + Oxygen + H2O <=> Phosphonoacetaldehyde + Ammonia + Hydrogen peroxide (R13389, EC 1.5.3.27). Catalysed by 2-(methylaminoethyl)phosphonate oxidase: U771_30050.
  3,24-Dioxocholest-4-en-26-oyl-CoA <=> 3-Oxochol-4-en-24-oyl-CoA. 3,24-Dioxocholest-4-en-26-oyl-CoA + CoA <=> 3-Oxochol-4-en-24-oyl-CoA + Propanoyl-CoA (R13467, EC 2.3.1.16). Catalysed by acetyl-CoA acyltransferase: fadA, U771_22515.
  3,22-Dioxochol-4-en-24-oyl-CoA <=> 3-Oxopregnene-20-carboxyl-CoA. 3,22-Dioxochol-4-en-24-oyl-CoA + CoA <=> 3-Oxopregnene-20-carboxyl-CoA + Acetyl-CoA (R13471, EC 2.3.1.16). Catalysed by acetyl-CoA acyltransferase: fadA, U771_22515.
  3-[(3aS,4S,5R,7aS)-5-Hydroxy-7a-methyl-1-oxooctahydro-1H-inden-4-yl]-3-oxopropanoyl-CoA <=> (3aS,4S,5R,7aS)-5-Hydroxy-7a-methyl-1-oxooctahydro-1H-indene-4-carboxyl-CoA + Acetyl-CoA. 3-[(3aS,4S,5R,7aS)-5-Hydroxy-7a-methyl-1-oxooctahydro-1H-inden-4-yl]-3-oxopropanoyl-CoA + CoA <=> (3aS,4S,5R,7aS)-5-Hydroxy-7a-methyl-1-oxooctahydro-1H-indene-4-carboxyl-CoA + Acetyl-CoA (R13479, EC 2.3.1.16). Catalysed by acetyl-CoA acyltransferase: fadA, U771_22515.
  9-Carboxy-6-methyl-3,7-dioxononanoyl-CoA <=> 7-Carboxy-4-methyl-5-oxoheptanoyl-CoA. 9-Carboxy-6-methyl-3,7-dioxononanoyl-CoA + CoA <=> 7-Carboxy-4-methyl-5-oxoheptanoyl-CoA + Acetyl-CoA (R13483, EC 2.3.1.16). Catalysed by acetyl-CoA acyltransferase: fadA, U771_22515.
  Guanidine <=> Carboxyguanidine. ATP + Guanidine + HCO3- <=> ADP + Orthophosphate + Carboxyguanidine (R13626, EC 6.3.4.26). Catalysed by urea/guanidine carboxylase: U771_08315, U771_24935.

Other genes on the map:
  U771_19980: carnitine dehydratase [K01796; EC 5.1.99.4]
  U771_26290: 2Fe-2S ferredoxin [K04755]
  U771_18140: alkanesulfonate monooxygenase [K17228; EC 1.14.14.35]
  U771_11770: crotonase [K18383; EC 4.1.2.61]

The pathway described above: Microbial metabolism in diverse environments - Pseudomonas gorinensis
KEGG pathway psk01120

Modules complete in this genome:
  Pentose phosphate pathway (Pentose phosphate cycle) (M00004)
  Pentose phosphate pathway, oxidative phase, glucose-6P => ribulose-5P (M00006)
  Pentose phosphate pathway, non-oxidative phase, fructose-6P => ribose-5P (M00007)
  Entner-Doudoroff pathway, glucose-6P => glyceraldehyde-3P + pyruvate (M00008)
  Assimilatory sulfate reduction, sulfate => H2S (M00176)
  Denitrification, nitrate => nitrogen (M00529)
  Homoprotocatechuate degradation, homoprotocatechuate => 2-oxohept-3-enedioate (M00533)
  Assimilatory nitrate reduction, nitrate => ammonia (M00531)
  Nicotinate degradation, nicotinate => fumarate (M00622)
  Lysine degradation, bacteria, L-lysine => glutarate => succinate/acetyl-CoA (M00957)
  Methylcitrate cycle (M00982)
